Cholesterol metabolism in Escherichia coli p0305293 4
Subsystem of AGORA2 Escherichia coli p0305293 4, a genome-scale metabolic model of Escherichia coli p0305293 4, version 2.01. It holds 4 reactions and 3 genes.

1. Dimethylallyltranstransferase, EC 2.5.1.1
   Dimethylallyl diphosphate + Isopentenyl diphosphate → Geranyl diphosphate + Diphosphate  (cytosol)
   Genes: ECP03052934_RS19620 and unknown gene and ECP03052934_RS04165 and unknown gene
   Rhea 22411; KEGG R01658; MetaNetX MNXR97512

2. Geranyltranstransferase, EC 2.5.1.10
   Geranyl diphosphate + Isopentenyl diphosphate → Farnesyl diphosphate + Diphosphate  (cytosol)
   Genes: unknown genes and ECP03052934_RS19620 and ECP03052934_RS04165
   Rhea 19364; KEGG R02003; MetaNetX MNXR99634

3. Farnesyltranstransferase, EC 2.5.1.29
   Farnesyl diphosphate + Isopentenyl diphosphate → 2-trans,6-trans,10-trans-geranylgeranyl diphosphate(3-) + Diphosphate  (cytosol)
   Genes: ECP03052934_RS19620
   MetaNetX MNXR55435

4. Farnesyltranstransferase (Trans, Trans, Cis-Geranylgeranyl Diphosphate-Generating), EC 2.5.1.-
   Farnesyl diphosphate + Isopentenyl diphosphate → Diphosphate + trans,trans,cis-Geranylgeranyl diphosphate  (cytosol)
   Genes: ECP03052934_RS02980
   MetaNetX MNXR99666

Genes: ECP03052934_RS19620, ECP03052934_RS04165, ECP03052934_RS02980